blankName (saracardoso/Metabolic_Models): Glycosphingolipid metabolism
Organism: Homo sapiens
21 reactions and 78 genes.

- glucosylceramide pool + H2O → ceramide pool + glucose in the lysosome. MAR00787 (EC 3.2.1.45), encoded by GBA1 or SAPCD1. KEGG R01498; MetaNetX MNXR124672.
- dehydroepiandrosterone sulfate + H2O → dehydroepiandrosterone + H+ + sulfate in the cytosol. MAR00794 (EC 3.1.6.2), encoded by STS. KEGG R03404; MetaNetX MNXR104605.
- H2O + SM pool → ceramide pool + H+ + phosphocholine in the lysosome. MAR00797 (EC 3.1.4.12), encoded by SMPD3 or SMPD2 or SMPD4 or SMPD1 or ENPP7. KEGG R02541; MetaNetX MNXR124675. Closed in the default model.
- globoside + H2O → globotriaosylceramide + N-acetylgalactosamine in the lysosome. MAR00808 (EC 3.2.1.52), encoded by HEXB or HEXD or HEXA. KEGG R05963; MetaNetX MNXR124158.
- globotriaosylceramide + H2O → galactose + LacCer pool in the lysosome. MAR00804 (EC 3.2.1.52), encoded by HEXB or HEXD or HEXA. KEGG R05961; MetaNetX MNXR108717, MNXR124159.
- GM1 + H2O → galactose + GM2 in the lysosome. MAR00832 (EC 3.2.1.23), encoded by LCT and GLB1L and GLB1 and TMPPE. KEGG R06010; MetaNetX MNXR124157. Closed in the default model.
- GM2 + GM2A → GM2A-GM2 in the lysosome. MAR00835, encoded by GM2A.
- GM2A-GM2 + H2O → GM2A + GM3 + N-acetylgalactosamine in the lysosome. MAR00836 (EC 3.2.1.52), encoded by HEXB or HEXD or HEXA.
- GM3 + H2O → LacCer pool + N-acetylneuraminate in the lysosome. MAR00826 (EC 3.2.1.18), encoded by NEU2 or NEU3 or NEU4 or NEU1. KEGG R05999; MetaNetX MNXR124673.
- H2O + psychosine → galactose + sphingosine in the lysosome. MAR00914 (EC 3.2.1.46), encoded by GALC. PMID 8281145. MetaNetX MNXR103720.
- ceramide pool + UDP-galactose → D-galactosyl-N-acylsphingosine + H+ + UDP in the cytosol. MAR00919 (EC 2.4.1.45), encoded by UGT8. PMID 9125199, 423891, 423891, 423891, 9125199, 9125199. KEGG R01500; MetaNetX MNXR103717.
- D-galactosyl-N-acylsphingosine + UDP-galactose → digalactosylceramide + H+ + UDP in the cytosol. MAR00924 (EC 2.4.1.-), encoded by GLT8D1 or B4GALT7 or PIGV or PIGB or POMGNT1 or B4GALT1 or UGGT2 or GALNTL5 or GALNT7 or B4GALT2 or A4GNT or B4GALT6 or PIGZ or GLT8D2 or B4GALT4 or GCNT7 or STT3A or UGGT1 or B4GALNT3 or PIGM or OGT or GBGT1 or B3GNT7 or B4GALT5 or B4GALT3 or B3GALT2 or B3GALNT2 or POGLUT1 or STT3B or B4GALNT2 or MGAT5B or B3GNT2 or B3GALT1 or FUT9 or POFUT3 or QTGAL or B3GNT4 or B3GNT5 or B3GNT8 or B3GNT3 or FUT7 or B4GALNT4 or B3GALT5 or B3GLCT or ALG1L1P or FUT4 or POFUT4 or B3GNT6 or GLT6D1 or MGAT4D or B3GNT9 or ALG1L2. PMID 7930586, 7930586, 7930586. KEGG R04016; MetaNetX MNXR96196.
- ceramide pool + UDP-galactose → D-galactosyl-N-acylsphingosine + H+ + UDP in the Golgi apparatus. MAR00920 (EC 2.4.1.45), encoded by UGT8. PMID 9125199, 423891, 423891, 423891, 9125199, 9125199. KEGG R01500; MetaNetX MNXR103717. Closed in the default model.
- D-galactosyl-N-acylsphingosine + UDP-galactose → digalactosylceramide + H+ + UDP in the Golgi apparatus. MAR00925 (EC 2.4.1.-), encoded by GLT8D1 or B4GALT7 or PIGV or PIGB or POMGNT1 or B4GALT1 or UGGT2 or GALNTL5 or GALNT7 or B4GALT2 or A4GNT or B4GALT6 or PIGZ or GLT8D2 or B4GALT4 or GCNT7 or STT3A or UGGT1 or B4GALNT3 or PIGM or OGT or GBGT1 or B3GNT7 or B4GALT5 or B4GALT3 or B3GALT2 or B3GALNT2 or POGLUT1 or STT3B or B4GALNT2 or MGAT5B or B3GNT2 or B3GALT1 or FUT9 or POFUT3 or QTGAL or B3GNT4 or B3GNT5 or B3GNT8 or B3GNT3 or FUT7 or B4GALNT4 or B3GALT5 or B3GLCT or ALG1L1P or FUT4 or POFUT4 or B3GNT6 or GLT6D1 or MGAT4D or B3GNT9 or ALG1L2. PMID 7930586, 7930586, 7930586. KEGG R04016; MetaNetX MNXR96195. Closed in the default model.
- ceramide pool + UDP-galactose → D-galactosyl-N-acylsphingosine + H+ + UDP in the endoplasmic reticulum. MAR00921 (EC 2.4.1.45), encoded by UGT8. PMID 9125199, 423891, 423891, 423891, 9125199, 9125199. KEGG R01500; MetaNetX MNXR103717. Closed in the default model.
- glucosylceramide pool + UDP-galactose → H+ + LacCer pool + UDP in the cytosol. MAR00926 (EC 2.4.1.-), encoded by GLT8D1 or B4GALT7 or PIGV or PIGB or POMGNT1 or B4GALT1 or UGGT2 or GALNTL5 or GALNT7 or B4GALT2 or A4GNT or B4GALT6 or PIGZ or GLT8D2 or B4GALT4 or GCNT7 or STT3A or UGGT1 or B4GALNT3 or PIGM or OGT or GBGT1 or B3GNT7 or B4GALT5 or B4GALT3 or B3GALT2 or B3GALNT2 or POGLUT1 or STT3B or B4GALNT2 or MGAT5B or B3GNT2 or B3GALT1 or FUT9 or POFUT3 or QTGAL or B3GNT4 or B3GNT5 or B3GNT8 or B3GNT3 or FUT7 or B4GALNT4 or B3GALT5 or B3GLCT or ALG1L1P or FUT4 or POFUT4 or B3GNT6 or GLT6D1 or MGAT4D or B3GNT9 or ALG1L2. PMID 11172001, 11172001, 11172001. KEGG R03354; MetaNetX MNXR103718. Closed in the default model.
- UDP-galactose + ceramide pool → H+ + UDP + D-galactosyl-N-acylsphingosine in the extracellular. N-Acylsphingosine Galactosyltransferase (EC 2.4.1.47), no gene assigned. PMID 423891, 9125199. MetaNetX MNXR103717. Closed in the default model.
- UDP-galactose + ceramide pool → H+ + UDP + D-galactosyl-N-acylsphingosine in the nucleus. N-Acylsphingosine Galactosyltransferase (EC 2.4.1.47), no gene assigned. PMID 423891, 9125199. MetaNetX MNXR103717. Closed in the default model.
- H2O + sulfatide → D-galactosyl-N-acylsphingosine + H+ + sulfate in the lysosome. MAR00790 (EC 3.1.6.8), encoded by ARSD or ARSA or ARSL. KEGG R04856; MetaNetX MNXR109169. Closed in the default model.
- D-galactosyl-N-acylsphingosine + PAPS → H+ + PAP + sulfatide in the lysosome. MAR00792 (EC 2.8.2.11), encoded by GAL3ST1. KEGG R04017; MetaNetX MNXR108594. Closed in the default model.
- D-galactosyl-N-acylsphingosine + H2O → ceramide pool + glucose in the lysosome. MAR00793 (EC 3.2.1.46), encoded by GALC. MetaNetX MNXR124677.